Glycine, serine and threonine metabolism - Pseudonocardia sp. AL041005-10
KEGG pathway psea00260
Organism: Pseudonocardia sp. AL041005-10 (Prokaryotes > Bacteria > Actinomycetota > Pseudonocardia)
Genes are placed on KEGG's reference pathway by orthology. The organism may not use every step.
Class: Metabolism > Amino acid metabolism

Serine is derived from 3-phospho-D-glycerate, an intermediate of glycolysis, and glycine is derived from serine. Threonine is an essential amino acid, which animals cannot synthesize. In bacteria and plants, threonine is derived from aspartate.

Threonine biosynthesis, aspartate => homoserine => threonine (module M00018, complete in this genome):
1. L-Aspartate => 4-Phospho-L-aspartate. ATP + L-Aspartate <=> ADP + 4-Phospho-L-aspartate (R00480, EC 2.7.2.4). Catalysed by aspartate kinase: WY02_18150.
2. 4-Phospho-L-aspartate => L-Aspartate 4-semialdehyde. L-Aspartate 4-semialdehyde + Orthophosphate + NADP+ <=> 4-Phospho-L-aspartate + NADPH + H+ (R02291, EC 1.2.1.11). Catalysed by aspartate-semialdehyde dehydrogenase: WY02_18155.
3. L-Aspartate 4-semialdehyde <=> L-Homoserine. L-Homoserine + NAD+ <=> L-Aspartate 4-semialdehyde + NADH + H+ (R01773, EC 1.1.1.3). Catalysed by homoserine dehydrogenase: WY02_10910. Alternatively: L-Homoserine + NADP+ <=> L-Aspartate 4-semialdehyde + NADPH + H+ (R01775, EC 1.1.1.3). Catalysed by homoserine dehydrogenase: WY02_10910.
4. L-Homoserine => O-Phospho-L-homoserine. ATP + L-Homoserine <=> ADP + O-Phospho-L-homoserine (R01771, EC 2.7.1.39). Catalysed by homoserine kinase: WY02_10900.
5. O-Phospho-L-homoserine => L-Threonine. O-Phospho-L-homoserine + H2O <=> L-Threonine + Orthophosphate (R01466, EC 4.2.3.1). Catalysed by threonine synthase: WY02_10905.

Ectoine biosynthesis, aspartate => ectoine (module M00033, complete in this genome):
1. L-Aspartate => 4-Phospho-L-aspartate. Reaction R00480 (WY02_18150), as in step 1 of module M00018.
2. 4-Phospho-L-aspartate => L-Aspartate 4-semialdehyde. Reaction R02291 (WY02_18155), as in step 2 of module M00018.
3. L-Aspartate 4-semialdehyde => L-2,4-Diaminobutanoate. L-Glutamate + L-Aspartate 4-semialdehyde <=> 2-Oxoglutarate + L-2,4-Diaminobutanoate (R06977, EC 2.6.1.76). Catalysed by diaminobutyrate-2-oxoglutarate transaminase: WY02_14020.
4. L-2,4-Diaminobutanoate => N(gamma)-Acetyldiaminobutyrate. L-2,4-Diaminobutanoate + Acetyl-CoA <=> N(gamma)-Acetyldiaminobutyrate + CoA (R06978, EC 2.3.1.178). Catalysed by L-2,4-diaminobutyric acid acetyltransferase: WY02_14025.
5. N(gamma)-Acetyldiaminobutyrate => Ectoine. N(gamma)-Acetyldiaminobutyrate <=> H2O + Ectoine (R06979, EC 4.2.1.108). Catalysed by L-ectoine synthase: ectC (WY02_14015).

Serine biosynthesis, glycerate-3P => serine (module M00020, complete in this genome):
1. 3-Phospho-D-glycerate <=> 3-Phosphonooxypyruvate. 3-Phospho-D-glycerate + NAD+ <=> 3-Phosphonooxypyruvate + NADH + H+ (R01513, EC 1.1.1.95). Catalysed by D-3-phosphoglycerate dehydrogenase / 2-oxoglutarate reductase: WY02_02255.
2. 3-Phosphonooxypyruvate <=> O-Phospho-L-serine. O-Phospho-L-serine + 2-Oxoglutarate <=> 3-Phosphonooxypyruvate + L-Glutamate (R04173, EC 2.6.1.52). Catalysed by phosphoserine aminotransferase: WY02_19305.
3. O-Phospho-L-serine => L-Serine. O-Phospho-L-serine + H2O <=> L-Serine + Orthophosphate (R00582, EC 3.1.3.3). Catalysed by phosphoserine phosphatase: WY02_22280.

Cysteine biosynthesis, homocysteine + serine => cysteine (module M00338, complete in this genome):
1. L-Serine + L-Homocysteine => L-Cystathionine. L-Serine + L-Homocysteine <=> L-Cystathionine + H2O (R01290, EC 4.2.1.22). Catalysed by cystathionine beta-synthase: WY02_04595.
2. L-Cystathionine <=> L-Cysteine. L-Cystathionine + H2O <=> L-Cysteine + Ammonia + 2-Oxobutanoate (R01001, EC 4.4.1.1). Catalysed by cystathionine gamma-lyase: WY02_10115.

Betaine degradation, bacteria, betaine => pyruvate (module M00975, partly present):
1. Betaine => N,N-Dimethylglycine. Reaction R13016. No gene is listed for this step.
2. N,N-Dimethylglycine => Sarcosine. N,N-Dimethylglycine + Tetrahydrofolate + Oxygen <=> Sarcosine + 5,10-Methylenetetrahydrofolate + Hydrogen peroxide (R01564, EC 1.5.3.10). Catalysed by dimethylglycine oxidase: WY02_22370.
3. Sarcosine => Glycine. Sarcosine + H2O + Oxygen <=> Glycine + Formaldehyde + Hydrogen peroxide (R00610, EC 1.5.3.1). Catalysed by sarcosine oxidase: WY02_05000; sarcosine oxidase, subunit delta: WY02_22355; sarcosine oxidase, subunit gamma: WY02_22365. Alternatively: Sarcosine + Tetrahydrofolate + Oxygen <=> Glycine + 5,10-Methylenetetrahydrofolate + Hydrogen peroxide (R12967, EC 1.5.3.24). Catalysed by sarcosine oxidase, subunit delta: WY02_22355; sarcosine oxidase, subunit gamma: WY02_22365.
4. Glycine <=> L-Serine. 5,10-Methylenetetrahydrofolate + Glycine + H2O <=> Tetrahydrofolate + L-Serine (R00945, EC 2.1.2.1). Catalysed by glycine hydroxymethyltransferase: WY02_10870.
5. L-Serine => Pyruvate. L-Serine <=> Pyruvate + Ammonia (R00220, EC 4.3.1.17, 4.3.1.19). Catalysed by L-serine dehydratase: WY02_22320; threonine dehydratase: WY02_11550, WY02_23080.

Further reactions:
  Betaine aldehyde => Betaine. Betaine aldehyde + NAD+ + H2O <=> Betaine + NADH + 2 H+ (R02565, EC 1.2.1.8). Catalysed by betaine-aldehyde dehydrogenase: WY02_25985.
  Betaine aldehyde => Betaine. Betaine aldehyde + NADP+ + H2O <=> Betaine + NADPH + 2 H+ (R02566, EC 1.2.1.8). Catalysed by betaine-aldehyde dehydrogenase: WY02_25985.
  Dihydrolipoylprotein => Lipoylprotein. Dihydrolipoylprotein + NAD+ <=> Lipoylprotein + NADH + H+ (R03815, EC 1.8.1.4). Catalysed by dihydrolipoyl dehydrogenase: WY02_02545, WY02_05970.
  Ectoine => 5-Hydroxyectoine. Ectoine + 2-Oxoglutarate + Oxygen <=> 5-Hydroxyectoine + Succinate + CO2 (R08050, EC 1.14.11.55). Catalysed by ectoine hydroxylase: WY02_14010.
  L-Threonine <=> Glycine. L-Threonine <=> Glycine + Acetaldehyde (R00751, EC 4.1.2.48). Catalysed by threonine aldolase: WY02_18445.
  Glycine => Glyoxylate. Glycine + H2O + Oxygen <=> Glyoxylate + Ammonia + Hydrogen peroxide (R00366, EC 1.4.3.3). Catalysed by D-amino-acid oxidase: WY02_13300.
  Glycine <=> Glyoxylate. Glycine + 2-Oxoglutarate <=> Glyoxylate + L-Glutamate (R00372, EC 2.6.1.44). Catalysed by alanine-glyoxylate transaminase / serine-glyoxylate transaminase / serine-pyruvate transaminase: WY02_07025.
  Glycine <=> L-Allothreonine. L-Allothreonine <=> Glycine + Acetaldehyde (R06171, EC 4.1.2.48). Catalysed by threonine aldolase: WY02_18445.
  L-Threonine => 2-Oxobutanoate. L-Threonine <=> 2-Oxobutanoate + Ammonia (R00996, EC 4.3.1.19). Catalysed by threonine dehydratase: WY02_11550, WY02_23080.
  L-Serine <=> Hydroxypyruvate. L-Serine + Pyruvate <=> Hydroxypyruvate + L-Alanine (R00585, EC 2.6.1.51). Catalysed by alanine-glyoxylate transaminase / serine-glyoxylate transaminase / serine-pyruvate transaminase: WY02_07025.
  L-Serine <=> Glycine. L-Serine + Glyoxylate <=> Hydroxypyruvate + Glycine (R00588, EC 2.6.1.45). Catalysed by alanine-glyoxylate transaminase / serine-glyoxylate transaminase / serine-pyruvate transaminase: WY02_07025.
  L-Serine => L-Cysteine. L-Serine + Hydrogen sulfide <=> L-Cysteine + H2O (R00891, EC 4.2.1.22). Catalysed by cystathionine beta-synthase: WY02_04595.
  L-Serine => Phosphatidylserine. CDP-diacylglycerol + L-Serine <=> CMP + Phosphatidylserine (R01800, EC 2.7.8.8). Catalysed by CDP-diacylglycerol---serine O-phosphatidyltransferase: WY02_13815.
  L-Serine => L-Tryptophan. L-Serine + Indoleglycerol phosphate <=> L-Tryptophan + D-Glyceraldehyde 3-phosphate + H2O (R02722, EC 4.2.1.20). Catalysed by tryptophan synthase alpha chain: WY02_17775; tryptophan synthase beta chain: WY02_17770; tryptophan synthase beta chain: WY02_03790.
  D-Glycerate => 2-Phospho-D-glycerate. D-Glycerate + ATP <=> 2-Phospho-D-glycerate + ADP (R08572, EC 2.7.1.165). Catalysed by glycerate 2-kinase: WY02_01075, WY02_05905.
  2-Phospho-D-glycerate <=> 3-Phospho-D-glycerate (R01518, EC 5.4.2.11). Catalysed by 2,3-bisphosphoglycerate-dependent phosphoglycerate mutase: WY02_13250; 2,3-bisphosphoglycerate-dependent phosphoglycerate mutase: WY02_27655.

Other genes on the map:
  WY02_01990: hypothetical protein [K02437]

Compounds on the reference map, across all species:
CO2; Ammonia; Pyruvate; Glycine; Glyoxylate; L-Aspartate; L-Serine; L-Tryptophan; L-Cysteine; Tetrahydrofolate; 2-Oxobutanoate; Choline; 5,10-Methylenetetrahydrofolate; Hydroxypyruvate; L-Threonine; 3-Phospho-D-glycerate; Sarcosine; D-Glycerate; L-Homoserine; Creatine; 5-Aminolevulinate; L-Aspartate 4-semialdehyde; Methylglyoxal; Betaine aldehyde; Guanidinoacetate; 2-Phospho-D-glycerate; Betaine; D-Serine; 1,3-Diaminopropane; O-Phospho-L-serine; N,N-Dimethylglycine; O-Phospho-L-homoserine; [Protein]-S8-aminomethyldihydrolipoyllysine; Aminoacetone; Lipoylprotein; L-Cystathionine; Phosphatidylserine; Dihydrolipoylprotein; 4-Phospho-L-aspartate; (R)-1-Aminopropan-2-ol; 3-Phosphonooxypyruvate; L-2,4-Diaminobutanoate; L-2-Amino-3-oxobutanoic acid; L-Allothreonine; Ectoine; N(gamma)-Acetyldiaminobutyrate; 5-Hydroxyectoine; N(alpha)-Acetyl-L-2,4-diaminobutyrate; (2S,3S)-2-Acetamido-3-hydroxy-4-aminobutyrate; 4-Amino-L-allothreonine

Modules complete in this genome:
  Serine biosynthesis, glycerate-3P => serine (M00020)
  Ectoine biosynthesis, aspartate => ectoine (M00033)
  Cysteine biosynthesis, homocysteine + serine => cysteine (M00338)
  Threonine biosynthesis, aspartate => homoserine => threonine (M00018)

Related pathways:
  Glycolysis / Gluconeogenesis; Citrate cycle (TCA cycle); Purine metabolism; Alanine, aspartate and glutamate metabolism; Cysteine and methionine metabolism; Valine, leucine and isoleucine biosynthesis; Lysine biosynthesis; Arginine and proline metabolism; Cyanoamino acid metabolism; D-Amino acid metabolism; Glycerophospholipid metabolism; Pyruvate metabolism; Glyoxylate and dicarboxylate metabolism; Propanoate metabolism; Methane metabolism; Porphyrin metabolism; Sulfur metabolism
